Transport, Golgi Apparatus in an organism or community that the file does not name
Subsystem of BC07_35 (blhansen/GEM_method_review), a genome-scale metabolic model of an organism or community that the file does not name. It holds 13 reactions and 3 genes.
The model file names no subsystems; reactions are grouped by the subsystem or pathway that their identifiers have in BiGG, VMH, KEGG or MetaCyc, so a group may be only a fragment of its pathway.

- CMP(2-) [Golgi apparatus] + CMP-N-acetyl-beta-neuraminate(2-) [cytoplasm] <-> CMP(2-) [cytoplasm] + CMP-N-acetyl-beta-neuraminate(2-) [Golgi apparatus]. CMP-Sia Golgi transport via CMP antiport, encoded by HGNC:11021.
- F1alpha [Golgi apparatus] <-> F1alpha [lysosome]. F1alpha transport (from golgi to lysosome), no gene assigned.
- Gal-GlcNAc-Gal globoside [cytoplasm] <-> Gal-GlcNAc-Gal globoside [Golgi apparatus]. galacglcgalgbside hs intracellular transport, no gene assigned.
- Gal-Gal-Gal-Gal-Gal-Glc-Cer [cytoplasm] <-> Gal-Gal-Gal-Gal-Gal-Glc-Cer [Golgi apparatus]. galgalgalthcrm hs intracellular transport, no gene assigned.
- beta-D-galactosyl-(1->4)-beta-D-glucosyl-(1<->1)-N-acylsphingosine [cytoplasm] <-> beta-D-galactosyl-(1->4)-beta-D-glucosyl-(1<->1)-N-acylsphingosine [Golgi apparatus]. galgluside hs intracellular transport, no gene assigned.
- alpha-Neu5Ac-(2->8)-alpha-Neu5Ac-(2->3)-beta-Gal-(1->3)-beta-GalNAc-(1->4)-[alpha-Neu5Ac-(2->3)]-beta-Gal-(1->4)-beta-Glc-(1<->1')-Cer [cytoplasm] <-> alpha-Neu5Ac-(2->8)-alpha-Neu5Ac-(2->3)-beta-Gal-(1->3)-beta-GalNAc-(1->4)-[alpha-Neu5Ac-(2->3)]-beta-Gal-(1->4)-beta-Glc-(1<->1')-Cer [Golgi apparatus]. gt1a hs intracellular transport, no gene assigned.
- H2O [cytoplasm] <-> H2O [Golgi apparatus]. H2O transport, Golgi apparatus, no gene assigned.
- H+ [Golgi apparatus] <-> H+ [cytoplasm]. proton diffusion (Golgi), no gene assigned.
- phosphate [Golgi apparatus] -> phosphate [cytoplasm]. phosphate transport, Golgi apparatus, no gene assigned.
- protein-linked serine or threonine residue (O-glycosylation site) [Golgi apparatus] <-> protein-linked serine or threonine residue (O-glycosylation site) [lysosome]. Ser/Thr transport (from golgi to lysosome), no gene assigned.
- UDP-D-galactose(2-) [cytoplasm] + UMP(2-) [Golgi apparatus] <-> UDP-D-galactose(2-) [Golgi apparatus] + UMP(2-) [cytoplasm]. UDP-Gal Golgi transport via CMP antiport, encoded by HGNC:11022.
- UDP-N-acetyl-D-galactosamine(2-) [cytoplasm] + UMP(2-) [Golgi apparatus] <-> UDP-N-acetyl-D-galactosamine(2-) [Golgi apparatus] + UMP(2-) [cytoplasm]. UDP-GalNAc Golgi transport via CMP antiport, encoded by HGNC:11022.
- UDP-N-acetyl-alpha-D-glucosamine(2-) [cytoplasm] + UMP(2-) [Golgi apparatus] <-> UDP-N-acetyl-alpha-D-glucosamine(2-) [Golgi apparatus] + UMP(2-) [cytoplasm]. UDP-GlcNAc Golgi transport via CMP antiport, encoded by HGNC:20799.

Genes: HGNC:11021, HGNC:11022, HGNC:20799